Reactions with no subsystem in Bifidobacterium longum NCC2705
Subsystem of Bifidobacterium_longum_NCC2705_SEED_model (dengxiao01/model_contorl), a genome-scale metabolic model of Bifidobacterium longum NCC2705. It holds 200 reactions and 34 genes.

1. mnxr01c2
   PMF ⇌ H(+)  (extracellular region)
   Genes: none (spontaneous)

2. mnxr01c3
   PMF ⇌ H(+)  (cytoplasm)
   Genes: none (spontaneous)

3. mnxr110012c3
   (S)-5-hydroxyisourate + H2O → (R)-allantoin + CO2  (cytoplasm)
   Genes: none (spontaneous)

4. mnxr123343c3, EC 3.4.13.18
   glycine + L-methionine ⇌ glycyl-L-methionine + H2O  (cytoplasm)
   Genes: peg.1647

5. mnxr123345c3, EC 3.4.13.18
   L-alanine + L-glutamine ⇌ L-alanyl-L-glutamine + H2O  (cytoplasm)
   Genes: peg.1647

6. mnxr123346c3, EC 3.4.11.1, 3.4.11.2, 3.4.13.18, 3.4.13.19
   L-alanine + glycine ⇌ L-alanylglycine + H2O  (cytoplasm)
   Genes: peg.1647

7. mnxr123347c3, EC 3.4.13.18
   L-alanine + L-histidine ⇌ L-alanyl-L-histidine + H2O  (cytoplasm)
   Genes: peg.1647

8. mnxr123348c3, EC 3.4.13.18
   L-alanine + L-leucine ⇌ L-alanyl-L-leucine + H2O  (cytoplasm)
   Genes: peg.1647

9. mnxr123351c3, EC 3.4.13.18
   glycine + L-glutamine ⇌ glycyl-L-glutamine + H2O  (cytoplasm)
   Genes: peg.1647

10. mnxr132724c3, EC 3.2.1.108, 3.2.1.23
   alpha-lactose + H2O ⇌ D-galactose + D-glucose  (cytoplasm)
   Genes: peg.1104 or peg.234 or peg.917

11. mnxr146755c3, EC 5.3.1.5
   D-glucose ⇌ D-fructose  (cytoplasm)
   Genes: peg.1621

12. mnxr134815c3, EC 6.2.1.3
   fa1 + ATP + CoA → diphosphate + fa1coa + AMP  (cytoplasm)
   Genes: peg.1427 or peg.1662 or peg.240 or peg.802

13. mnxr136212c3, EC 2.3.1.51
   fa1coa + 1-isotetradecanoyl-sn-glycerol 3-phosphate → 1,2-diisotetradecanoyl-sn-glycerol 3-phosphate + CoA  (cytoplasm)
   Genes: peg.1352

14. mnxr136218c3, EC 2.7.7.41
   CTP + 1,2-diisotetradecanoyl-sn-glycerol 3-phosphate ⇌ diphosphate + CDP-1,2-diisotetradecanoylglycerol  (cytoplasm)
   Genes: peg.1433

15. mnxr136257c3, EC 2.7.8.5
   CMP + Diisotetradecanoylphosphatidylglycerophosphate ⇌ sn-glycerol 3-phosphate + CDP-1,2-diisotetradecanoylglycerol  (cytoplasm)
   Genes: peg.1342 or peg.698

16. mnxr135843c3, EC 3.1.1.5
   H(+) + tetradecanoate + sn-glycerol 3-phosphate ⇌ 1-tetradecanoyl-sn-glycerol 3-phosphate + H2O  (cytoplasm)
   Genes: peg.536

17. mnxr151276c3, EC 2.3.1.51
   tetradecanoyl-CoA + 1-tetradecanoyl-sn-glycerol 3-phosphate → CoA + 1,2-ditetradecanoyl-sn-glycerol 3-phosphate  (cytoplasm)
   Genes: peg.1352

18. mnxr153303c3, EC 2.7.7.41
   CTP + 1,2-ditetradecanoyl-sn-glycerol 3-phosphate ⇌ diphosphate + CDP-1,2-ditetradecanoylglycerol  (cytoplasm)
   Genes: peg.1433

19. mnxr135938c3, EC 2.7.8.5
   CMP + Phosphatidylglycerophosphate (ditetradecanoyl, n-C14:0) ⇌ sn-glycerol 3-phosphate + CDP-1,2-ditetradecanoylglycerol  (cytoplasm)
   Genes: peg.1342 or peg.698

20. mnxr135844c3, EC 3.1.1.5
   sn-glycerol 3-phosphate + tetradecenoic acid ⇌ a1-tetradec-7-enoyl-sn-glycerol 3-phosphate + H2O  (cytoplasm)
   Genes: peg.536

21. mnxr135725c3, EC 2.3.1.51
   (Z)-tetradec-7-enoyl-[acyl-carrier protein] + a1-tetradec-7-enoyl-sn-glycerol 3-phosphate → ACP + 1,2-ditetradec-7-enoyl-sn-glycerol 3-phosphate  (cytoplasm)
   Genes: peg.1352

22. mnxr134855c3, EC 2.3.1.0
   (2S)-2-methylbutanoyl-CoA + ACP ⇌ CoA + 2-methylbutyryl-ACP  (cytoplasm)

23. mnxr134856c3, EC 2.3.1.0
   Malonyl-acyl-carrierprotein- + 2-methylbutyryl-ACP → 4-methyl-3-oxo-hexanoyl-ACP + CO2 + ACP  (cytoplasm)

24. mnxr134857c3, EC 1.1.1.0
   4-methyl-3-hydroxy-hexanoyl-ACP + NADP(+) ⇌ 4-methyl-3-oxo-hexanoyl-ACP + NADPH  (cytoplasm)

25. mnxr134880c3, EC 2.3.1.0
   3-methylbutanoyl-CoA + ACP ⇌ isovaleryl-ACP + CoA  (cytoplasm)

26. mnxr134881c3, EC 2.3.1.0
   isovaleryl-ACP + Malonyl-acyl-carrierprotein- → 5-methyl-3-oxo-hexanoyl-ACP + CO2 + ACP  (cytoplasm)

27. mnxr134882c3, EC 1.1.1.0
   5-methyl-3-hydroxy-hexanoyl-ACP + NADP(+) ⇌ 5-methyl-3-oxo-hexanoyl-ACP + NADPH  (cytoplasm)

28. mnxr134949c3, EC 2.3.1.0
   fa12coa + ACP ⇌ CoA + 14-methyl-hexa-decanoyl-ACP  (cytoplasm)

29. mnxr134951c3, EC 2.3.1.0
   fa11coa + ACP ⇌ CoA + 15-methyl-hexa-decanoyl-ACP  (cytoplasm)

30. reacD98FD4E0
   0.0436068 UTP + 0.0147319 (S)-S-adenosyl-L-methionine + 0.0147319 (6S)-10-formyltetrahydrofolate + 0.0655116 GTP + 0.0403616 CTP + 0.0147319 (6S)-5,6,7,8-tetrahydrofolate + 0.0147319 (6S)-5-methyl-5,6,7,8-tetrahydrofolate + 0.310965 L-alanine + 0.0147319 FAD + 0.376206 L-lysine + 0.403826 L-leucine + 0.095242 L-histidine + 0.172388 L-asparagine + 0.172388 L-aspartate + 0.00185936 di-trans,octa-cis-undecaprenyl diphosphate + 0.18715 L-proline + 0.0147319 Ca(2+) + 0.217152 L-threonine + 0.0147319 pyridoxal 5'-phosphate + 0.357634 L-valine + 0.0147319 Mn(2+) + 0.0147319 thiamine diphosphate + 0.0147319 riboflavin + 0.00785608 dATP + 0.475734 glycine + 0.0118468 dGTP + 0.0118468 dCTP + 0.303346 L-glutamine + 0.00785608 dTTP + 40.0531 ATP + DNA replication + 0.00185936 Minor teichoic acid (acetylgalactosamine glucose phosphate, n=30) + 0.00185936 Anteisoheptadecanoyllipoteichoic acid (n=24), linked, unsubstituted + 0.00185936 Isoheptadecanoyllipoteichoic acid (n=24), linked, unsubstituted + 0.0147319 sulfate + 0.00185936 Stearoyllipoteichoic acid (n=24), linked, unsubstituted + 0.0147319 NADP(+) + 0.0147319 Mg(2+) + 0.0147319 Fe(2+) + 0.0147319 Fe(3+) + 0.0147319 CoA + 0.314298 L-isoleucine + 0.0147319 Zn(2+) + 0.0147319 Cu(2+) + 0.0147319 chloride + 0.251915 L-serine + 0.0661932 L-cysteine + 0.13191 L-methionine + 0.224771 L-arginine + 0.0147319 ACP + 0.303346 L-glutamate + 0.0633359 L-tryptophan + 0.20477 L-phenylalanine + 0.00185936 Peptidoglycan polymer (n subunits) + 0.129053 L-tyrosine + Protein biosynthesis + RNA transcription + 0.00185936 Anteisoheptadecanoyllipoteichoic acid (n=24), linked, D-alanine substituted + 0.00185936 Anteisoheptadecanoyllipoteichoic acid (n=24), linked, glucose substituted + 0.00185936 Anteisoheptadecanoyllipoteichoic acid (n=24), linked, N-acetyl-D-glucosamine + 0.00185936 glycerol teichoic acid (n=45), linked, D-ala substituted + 0.00185936 glycerol teichoic acid (n=45), linked, glucose substituted + 0.00185936 glycerol teichoic acid (n=45), linked, unsubstituted + 0.00185936 Isoheptadecanoyllipoteichoic acid (n=24), linked, D-alanine substituted + 0.00185936 Isoheptadecanoyllipoteichoic acid (n=24), linked, glucose substituted + 0.00185936 Isoheptadecanoyllipoteichoic acid (n=24), linked, N-acetyl-D-glucosamine + 0.0147319 NAD(+) + 0.0147319 Co(2+) + 0.00185936 Stearoyllipoteichoic acid (n=24), linked, D-alanine substituted + 0.00185936 Stearoyllipoteichoic acid (n=24), linked, glucose substituted + 0.00185936 Stearoyllipoteichoic acid (n=24), linked, N-acetyl-D-glucosamine + 0.0147319 K(+) + 35.2379 H2O → BIOMASS + 0.163416 diphosphate + 0.0147319 apo-ACP + 40 ADP + 0.00743743 Peptidoglycan polymer (n-1 subunits) + 39.9853 phosphate  (cytoplasm)

31. mnxr136195c3, EC 3.6.3.40
   Peptidoglycan polymer (n-1 subunits) + Prenol-45n teichoic acid ⇌ all-trans-undecaprenyl phosphate + glycerol teichoic acid (n=45), linked, unsubstituted  (cytoplasm)
   Genes: peg.193

32. mnxr136196c3, EC 3.6.3.40
   Prenol-45n teichoic acid-glucose substituted + Peptidoglycan polymer (n-1 subunits) ⇌ all-trans-undecaprenyl phosphate + glycerol teichoic acid (n=45), linked, glucose substituted  (cytoplasm)
   Genes: peg.193

33. mnxr136197c3, EC 3.6.3.40
   Prenol-45n teichoic acid-alanine substituted + Peptidoglycan polymer (n-1 subunits) ⇌ all-trans-undecaprenyl phosphate + glycerol teichoic acid (n=45), linked, D-ala substituted  (cytoplasm)
   Genes: peg.193

34. mnxr144688c3
   di-trans,octa-cis-undecaprenyl diphosphate + Peptidoglycan polymer (n subunits) ⇌ Peptidoglycan polymer (n-1 subunits) + di-trans-octa-cis-undecaprenyl diphospho-[N-acetyl-alpha-D-glucosaminyl-(1->4)]-N-acetyl-alpha-D-muramoyl-L-alanyl-D-glutamyl-meso-2,6-diaminopimeloyl-D-alanyl-D-alanine  (cytoplasm)
   Genes: peg.449

35. mnxr152179c3, EC 6.3.1.2
   ATP + NH4(+) + di-trans-octa-cis-undecaprenyl diphospho-[N-acetyl-alpha-D-glucosaminyl-(1->4)]-N-acetyl-alpha-D-muramoyl-L-alanyl-D-glutamyl-meso-2,6-diaminopimeloyl-D-alanyl-D-alanine → ADP + undecaprenyldiphospho-N-acetyl-(N-acetyl-D-glucosaminyl)muramoyl-L-alanyl-D-glutaminyl-meso-2,6-diaminopimeloyl-D-alanyl-D-alanine + phosphate  (cytoplasm)
   Genes: peg.1015 or peg.1233

36. mnxr153305c3, EC 2.7.7.41
   CTP + 1,2-ditetradec-7-enoyl-sn-glycerol 3-phosphate ⇌ diphosphate + CDP-1,2-ditetradec-7-enoylglycerol  (cytoplasm)
   Genes: peg.1433

37. mnxr135939c3, EC 2.7.8.5
   CMP + Phosphatidylglycerophosphate (ditetradec-7-enoyl, n-C14:1) ⇌ sn-glycerol 3-phosphate + CDP-1,2-ditetradec-7-enoylglycerol  (cytoplasm)
   Genes: peg.1342 or peg.698

38. mnxr135845c3, EC 3.1.1.5
   sn-glycerol 3-phosphate + hexadecenoate ⇌ 1-hexadec-9-enoyl-sn-glycerol 3-phosphate + H2O  (cytoplasm)
   Genes: peg.536

39. mnxr135727c3, EC 2.3.1.51
   Hexadecenoyl-ACP + 1-hexadec-9-enoyl-sn-glycerol 3-phosphate → ACP + 1,2-dihexadec-9-enoyl-sn-glycerol 3-phosphate  (cytoplasm)
   Genes: peg.1352

40. mnxr153309c3, EC 2.7.7.41
   CTP + 1,2-dihexadec-9-enoyl-sn-glycerol 3-phosphate ⇌ diphosphate + CDP-1,2-dihexadec-9-enoylglycerol  (cytoplasm)
   Genes: peg.1433

41. mnxr145991c3, EC 2.7.8.5
   CMP + Phosphatidylglycerophosphate dihexadec-9-enoyl ⇌ sn-glycerol 3-phosphate + CDP-1,2-dihexadec-9-enoylglycerol  (cytoplasm)
   Genes: peg.1342 or peg.698

42. mnxr135846c3, EC 3.1.1.5
   octadecenoate + sn-glycerol 3-phosphate ⇌ 1-octadec-11-enoyl-sn-glycerol 3-phosphate + H2O  (cytoplasm)
   Genes: peg.536

43. mnxr135729c3, EC 2.3.1.51
   Oleoyl-[acyl-carrier protein] + 1-octadec-11-enoyl-sn-glycerol 3-phosphate → ACP + 1,2-dioctadec-11-enoyl-sn-glycerol 3-phosphate  (cytoplasm)
   Genes: peg.1352

44. mnxr153313c3, EC 2.7.7.41
   CTP + 1,2-dioctadec-11-enoyl-sn-glycerol 3-phosphate ⇌ diphosphate + CDP-1,2-dioctadec-11-enoylglycerol  (cytoplasm)
   Genes: peg.1433

45. mnxr135940c3, EC 2.7.8.5
   CMP + Phosphatidylglycerophosphate (dioctadec-11-enoyl, n-C18:1) ⇌ sn-glycerol 3-phosphate + CDP-1,2-dioctadec-11-enoylglycerol  (cytoplasm)
   Genes: peg.1342 or peg.698

46. mnxr135863c3, EC 3.1.1.5
   2-tetradec-7-enoyl-sn-glycerol 3-phosphate + H2O ⇌ sn-glycerol 3-phosphate + tetradecenoic acid  (cytoplasm)
   Genes: peg.536

47. mnxr135864c3, EC 3.1.1.5
   2-hexadec-9-enoyl-sn-glycerol 3-phosphate + H2O ⇌ sn-glycerol 3-phosphate + hexadecenoate  (cytoplasm)
   Genes: peg.536

48. mnxr135865c3, EC 3.1.1.5
   2-octadec-11-enoyl-sn-glycerol 3-phosphate + H2O ⇌ octadecenoate + sn-glycerol 3-phosphate  (cytoplasm)
   Genes: peg.536

49. mnxr135853c3, EC 3.1.1.5
   octadecenoate + sn-glycero-3-phosphoethanolamine ⇌ L-2-Lysophosphatidylethanolamine + H2O  (cytoplasm)
   Genes: peg.536

50. mnxr135852c3, EC 3.1.1.5
   L-2-Lysophosphatidylethanolamine + H2O → octadecanoate + sn-glycero-3-phosphoethanolamine  (cytoplasm)
   Genes: peg.536

51. mnxr135859c3, EC 3.1.1.5
   sn-glycero-3-phospho-(1'-rac-glycerol) + octadecanoate ⇌ 1-Acyl-sn-glycero-3-phosphoglycerol octadecanoyl + H2O  (cytoplasm)
   Genes: peg.536

52. mnxr135890c3, EC 3.1.1.5
   sn-glycero-3-phospho-(1'-rac-glycerol) + octadecanoate ⇌ 2-Acyl-sn-glycero-3-phosphoglycerol octadecanoyl + H2O  (cytoplasm)
   Genes: peg.536

53. mnxr145469c3, EC 3.1.1.5
   H(+) + octadecanoate + sn-glycero-3-phosphoethanolamine ⇌ 2-octadecanoyl-sn-glycero-3-phosphoethanolamine zwitterion + H2O  (cytoplasm)
   Genes: peg.536

54. mnxr135847c3, EC 3.1.1.5
   1-Acyl-sn-glycero-3-phosphoethanolamine dodecanoyl + H2O ⇌ dodecanoate + sn-glycero-3-phosphoethanolamine  (cytoplasm)
   Genes: peg.536

55. mnxr135854c3, EC 3.1.1.5
   sn-glycero-3-phospho-(1'-rac-glycerol) + dodecanoate ⇌ 1-Acyl-sn-glycero-3-phosphoglycerol dodecanoyl + H2O  (cytoplasm)
   Genes: peg.536

56. mnxr135880c3, EC 3.1.1.5
   2-Acyl-sn-glycero-3-phosphoethanolamine dodecanoyl + H2O ⇌ dodecanoate + sn-glycero-3-phosphoethanolamine  (cytoplasm)
   Genes: peg.536

57. mnxr135885c3, EC 3.1.1.5
   sn-glycero-3-phospho-(1'-rac-glycerol) + dodecanoate ⇌ 2-Acyl-sn-glycero-3-phosphoglycerol dodecanoyl + H2O  (cytoplasm)
   Genes: peg.536

58. mnxr135848c3, EC 3.1.1.5
   tetradecanoate + sn-glycero-3-phosphoethanolamine ⇌ 1-Acyl-sn-glycero-3-phosphoethanolamine tetradecanoyl + H2O  (cytoplasm)
   Genes: peg.536

59. mnxr135849c3, EC 3.1.1.5
   1-Acyl-sn-glycero-3-phosphoethanolamine tetradec-7-enoyl + H2O ⇌ sn-glycero-3-phosphoethanolamine + tetradecenoic acid  (cytoplasm)
   Genes: peg.536

60. mnxr135850c3, EC 3.1.1.5
   hexadecanoate + sn-glycero-3-phosphoethanolamine ⇌ 1-Acyl-sn-glycero-3-phosphoethanolamine hexadecanoyl + H2O  (cytoplasm)
   Genes: peg.536

61. mnxr135851c3, EC 3.1.1.5
   1-Acyl-sn-glycero-3-phosphoethanolamine hexadec-9-enoyl + H2O ⇌ sn-glycero-3-phosphoethanolamine + hexadecenoate  (cytoplasm)
   Genes: peg.536

62. mnxr135881c3, EC 3.1.1.5
   tetradecanoate + sn-glycero-3-phosphoethanolamine ⇌ 2-Acyl-sn-glycero-3-phosphoethanolamine tetradecanoyl + H2O  (cytoplasm)
   Genes: peg.536

63. mnxr135882c3, EC 3.1.1.5
   2-Acyl-sn-glycero-3-phosphoethanolamine tetradec-7-enoyl + H2O ⇌ sn-glycero-3-phosphoethanolamine + tetradecenoic acid  (cytoplasm)
   Genes: peg.536

64. mnxr135883c3, EC 3.1.1.5
   2-Acyl-sn-glycero-3-phosphoethanolamine hexadec-9-enoyl + H2O ⇌ sn-glycero-3-phosphoethanolamine + hexadecenoate  (cytoplasm)
   Genes: peg.536

65. mnxr135884c3, EC 3.1.1.5
   2-Acyl-sn-glycero-3-phosphoethanolamine octadec-11-enoyl + H2O ⇌ octadecenoate + sn-glycero-3-phosphoethanolamine  (cytoplasm)
   Genes: peg.536

66. mnxr135860c3, EC 3.1.1.5
   sn-glycero-3-phospho-(1'-rac-glycerol) + octadecenoate ⇌ 1-Acyl-sn-glycero-3-phosphoglycerol octadec-11-enoyl + H2O  (cytoplasm)
   Genes: peg.536

67. mnxr135891c3, EC 3.1.1.5
   sn-glycero-3-phospho-(1'-rac-glycerol) + octadecenoate ⇌ 2-Acyl-sn-glycero-3-phosphoglycerol octadec-11-enoyl + H2O  (cytoplasm)
   Genes: peg.536

68. mnxr136033c3
   ATP + octadecenoate + CoA → (9Z)-octadecenoyl-CoA + diphosphate + AMP  (cytoplasm)
   Genes: peg.1427 or peg.1662 or peg.240 or peg.802

69. mnxr145467c3, EC 3.1.1.5
   hexadecanoate + H(+) + sn-glycero-3-phosphoethanolamine ⇌ 2-hexadecanoyl-sn-glycero-3-phosphoethanolamine + H2O  (cytoplasm)
   Genes: peg.536

70. mnxr135858c3, EC 3.1.1.5
   sn-glycero-3-phospho-(1'-rac-glycerol) + hexadecenoate ⇌ 1-Acyl-sn-glycero-3-phosphoglycerol hexadec-9-enoyl + H2O  (cytoplasm)
   Genes: peg.536

71. mnxr135889c3, EC 3.1.1.5
   sn-glycero-3-phospho-(1'-rac-glycerol) + hexadecenoate ⇌ 2-Acyl-sn-glycero-3-phosphoglycerol hexadec-9-enoyl + H2O  (cytoplasm)
   Genes: peg.536

72. mnxr136034c3
   ATP + CoA + hexadecenoate → diphosphate + hexadecenoyl-CoA + AMP  (cytoplasm)
   Genes: peg.1427 or peg.1662 or peg.240 or peg.802

73. mnxr135856c3, EC 3.1.1.5
   sn-glycero-3-phospho-(1'-rac-glycerol) + tetradecenoic acid ⇌ 1-Acyl-sn-glycero-3-phosphoglycerol tetradec-7-enoyl + H2O  (cytoplasm)
   Genes: peg.536

74. mnxr135887c3, EC 3.1.1.5
   sn-glycero-3-phospho-(1'-rac-glycerol) + tetradecenoic acid ⇌ 2-Acyl-sn-glycero-3-phosphoglycerol tetradec-7-enoyl + H2O  (cytoplasm)
   Genes: peg.536

75. mnxr136202c3, EC 2.3.1.15
   fa11coa + sn-glycerol 3-phosphate → CoA + 1-isoheptadecanoyl-sn-glycerol 3-phosphate  (cytoplasm)

76. mnxr136210c3, EC 2.3.1.51
   fa11coa + 1-isoheptadecanoyl-sn-glycerol 3-phosphate → 1,2-diisoheptadecanoyl-sn-glycerol 3-phosphate + CoA  (cytoplasm)
   Genes: peg.1352

77. mnxr136216c3, EC 2.7.7.41
   CTP + 1,2-diisoheptadecanoyl-sn-glycerol 3-phosphate ⇌ diphosphate + CDP-1,2-diisoheptadecanoylglycerol  (cytoplasm)
   Genes: peg.1433

78. mnxr136255c3, EC 2.7.8.5
   CMP + Diisoheptadecanoylphosphatidylglycerophosphate ⇌ sn-glycerol 3-phosphate + CDP-1,2-diisoheptadecanoylglycerol  (cytoplasm)
   Genes: peg.1342 or peg.698

79. mnxr136203c3, EC 2.3.1.15
   fa12coa + sn-glycerol 3-phosphate → CoA + 1-anteisoheptadecanoyl-sn-glycerol 3-phosphate  (cytoplasm)

80. mnxr136211c3, EC 2.3.1.51
   fa12coa + 1-anteisoheptadecanoyl-sn-glycerol 3-phosphate → 1,2-dianteisoheptadecanoyl-sn-glycerol 3-phosphate + CoA  (cytoplasm)
   Genes: peg.1352

81. mnxr136217c3, EC 2.7.7.41
   CTP + 1,2-dianteisoheptadecanoyl-sn-glycerol 3-phosphate ⇌ diphosphate + CDP-1,2-dianteisoheptadecanoylglycerol  (cytoplasm)
   Genes: peg.1433

82. mnxr136256c3, EC 2.7.8.5
   CMP + Dianteisoheptadecanoylphosphatidylglycerophosphate ⇌ sn-glycerol 3-phosphate + CDP-1,2-dianteisoheptadecanoylglycerol  (cytoplasm)
   Genes: peg.1342 or peg.698

83. mnxr136258c3, EC 2.7.8.5
   CMP + Diisopentadecanoylphosphatidylglycerophosphate ⇌ sn-glycerol 3-phosphate + CDP-1,2-diisopentadecanoylglycerol  (cytoplasm)
   Genes: peg.1342 or peg.698

84. mnxr136259c3, EC 2.7.8.5
   CMP + Dianteisopentadecanoylphosphatidylglycerophosphate ⇌ sn-glycerol 3-phosphate + CDP-1,2-dianteisopentadecanoylglycerol  (cytoplasm)
   Genes: peg.1342 or peg.698

85. mnxr136260c3, EC 2.7.8.5
   CMP + Diisohexadecanoylphosphatidylglycerophosphate ⇌ sn-glycerol 3-phosphate + CDP-1,2-diisohexadecanoylglycerol  (cytoplasm)
   Genes: peg.1342 or peg.698

86. mnxr145465c3, EC 3.1.1.5
   hexadecanoate + sn-glycerol 3-phosphate ⇌ 1-hexadecanoyl-sn-glycerol 3-phosphate + H2O  (cytoplasm)
   Genes: peg.536

87. mnxr135726c3, EC 2.3.1.51
   O-(S-hexadecanoylpantetheine-4'-phosphoryl)-L-serine residue + 1-hexadecanoyl-sn-glycerol 3-phosphate → 1,2-dihexadecanoyl-sn-glycerol 3-phosphate + ACP  (cytoplasm)
   Genes: peg.1352

88. mnxr153306c3, EC 2.7.7.41
   CTP + 1,2-dihexadecanoyl-sn-glycerol 3-phosphate ⇌ diphosphate + CDP-1,2-dihexadecanoylglycerol  (cytoplasm)
   Genes: peg.1433

89. mnxr145989c3, EC 2.7.8.5
   CMP + Phosphatidylglycerophosphate dihexadecanoyl ⇌ sn-glycerol 3-phosphate + CDP-1,2-dihexadecanoylglycerol  (cytoplasm)
   Genes: peg.1342 or peg.698

90. mnxr145993c3, EC 2.7.8.5
   CMP + Phosphatidylglycerophosphate dioctadecanoyl ⇌ sn-glycerol 3-phosphate + 1,2-dioctadecanoyl-sn-glycero-3-cytidine 5'-diphosphate  (cytoplasm)
   Genes: peg.1342 or peg.698

91. mnxr153311c3, EC 2.7.7.41
   CTP + 1,2-dioctadecanoyl-sn-glycerol 3-phosphate ⇌ diphosphate + 1,2-dioctadecanoyl-sn-glycero-3-cytidine 5'-diphosphate  (cytoplasm)
   Genes: peg.1433

92. mnxr136208c3, EC 2.3.1.51
   hexadecanoyl-CoA + 1-hexadecanoyl-sn-glycerol 3-phosphate → CoA + 1,2-dihexadecanoyl-sn-glycerol 3-phosphate  (cytoplasm)
   Genes: peg.1352

93. mnxr136221c3, EC 2.7.7.41
   CTP + 1,2-diisohexadecanoyl-sn-glycerol 3-phosphate ⇌ diphosphate + CDP-1,2-diisohexadecanoylglycerol  (cytoplasm)
   Genes: peg.1433

94. mnxr136220c3, EC 2.7.7.41
   CTP + 1,2-dianteisopentadecanoyl-sn-glycerol 3-phosphate ⇌ diphosphate + CDP-1,2-dianteisopentadecanoylglycerol  (cytoplasm)
   Genes: peg.1433

95. mnxr136219c3, EC 2.7.7.41
   CTP + 1,2-diisopentadecanoyl-sn-glycerol 3-phosphate ⇌ diphosphate + CDP-1,2-diisopentadecanoylglycerol  (cytoplasm)
   Genes: peg.1433

96. mnxr136250c3, EC 2.7.1.107
   ATP + 1,2-Dianteisoheptadecanoyl-sn-glycerol ⇌ ADP + 1,2-dianteisoheptadecanoyl-sn-glycerol 3-phosphate  (cytoplasm)

97. mnxr136249c3, EC 2.7.1.107
   ATP + 1,2-Diisoheptadecanoyl-sn-glycerol ⇌ ADP + 1,2-diisoheptadecanoyl-sn-glycerol 3-phosphate  (cytoplasm)

98. mnxr151279c3, EC 2.3.1.51
   myristoyl-[acyl-carrier protein] + 1-tetradecanoyl-sn-glycerol 3-phosphate → 1,2-ditetradecanoyl-sn-glycerol 3-phosphate + ACP  (cytoplasm)
   Genes: peg.1352

99. mnxr134816c3, EC 6.2.1.3
   ATP + fa4 + CoA → diphosphate + fa4coa + AMP  (cytoplasm)
   Genes: peg.1427 or peg.1662 or peg.240 or peg.802

100. mnxr136214c3, EC 2.3.1.51
   fa4coa + 1-anteisopentadecanoyl-sn-glycerol 3-phosphate → 1,2-dianteisopentadecanoyl-sn-glycerol 3-phosphate + CoA  (cytoplasm)
   Genes: peg.1352

101. mnxr134817c3, EC 6.2.1.3
   fa3 + ATP + CoA → diphosphate + fa3coa + AMP  (cytoplasm)
   Genes: peg.1427 or peg.1662 or peg.240 or peg.802

102. mnxr136213c3, EC 2.3.1.51
   fa3coa + 1-isopentadecanoyl-sn-glycerol 3-phosphate → 1,2-diisopentadecanoyl-sn-glycerol 3-phosphate + CoA  (cytoplasm)
   Genes: peg.1352

103. mnxr134818c3, EC 6.2.1.3
   fa6 + ATP + CoA → diphosphate + fa6coa + AMP  (cytoplasm)
   Genes: peg.1427 or peg.1662 or peg.240 or peg.802

104. mnxr136215c3, EC 2.3.1.51
   fa6coa + 1-isohexadecanoyl-sn-glycerol 3-phosphate → 1,2-diisohexadecanoyl-sn-glycerol 3-phosphate + CoA  (cytoplasm)
   Genes: peg.1352

105. mnxr134819c3, EC 6.2.1.3
   ATP + fa12 + CoA → diphosphate + fa12coa + AMP  (cytoplasm)
   Genes: peg.1427 or peg.1662 or peg.240 or peg.802

106. mnxr134820c3, EC 6.2.1.3
   ATP + CoA + fa11 → diphosphate + fa11coa + AMP  (cytoplasm)
   Genes: peg.1427 or peg.1662 or peg.240 or peg.802

107. mnxr134858c3, EC 4.2.1.0
   4-methyl-3-hydroxy-hexanoyl-ACP ⇌ 4-methyl-trans-hex-2-enoyl-ACP + H2O  (cytoplasm)

108. mnxr134859c3, EC 1.3.1.0
   NADPH + 4-methyl-trans-hex-2-enoyl-ACP → NADP(+) + 4-methyl-hexanoyl-ACP  (cytoplasm)

109. mnxr134861c3, EC 1.1.1.0
   6-methyl-3-hydroxy-octanoyl-ACP + NADP(+) ⇌ 6-methyl-3-oxo-octanoyl-ACP + NADPH  (cytoplasm)

110. mnxr134865c3, EC 1.1.1.0
   8-methyl-3-hydroxy-decanoyl-ACP + NADP(+) ⇌ 8-methyl-3-oxo-decanoyl-ACP + NADPH  (cytoplasm)

111. mnxr134869c3, EC 1.1.1.0
   NADP(+) + 10-methyl-3-hydroxy-dodecanoyl-ACP ⇌ NADPH + 10-methyl-3-oxo-dodecanoyl-ACP  (cytoplasm)

112. mnxr134873c3, EC 1.1.1.0
   NADP(+) + 12-methyl-3-hydroxy-tetra-decanoyl-ACP ⇌ NADPH + 12-methyl-3-oxo-tetra-decanoyl-ACP  (cytoplasm)

113. mnxr134877c3, EC 1.1.1.0
   NADP(+) + 14-methyl-3-hydroxy-hexa-decanoyl-ACP ⇌ NADPH + 14-methyl-3-oxo-hexa-decanoyl-ACP  (cytoplasm)

114. mnxr134886c3, EC 1.1.1.0
   7-methyl-3-hydroxy-octanoyl-ACP + NADP(+) ⇌ 7-methyl-3-oxo-octanoyl-ACP + NADPH  (cytoplasm)

115. mnxr134890c3, EC 1.1.1.0
   9-methyl-3-hydroxy-decanoyl-ACP + NADP(+) ⇌ 9-methyl-3-oxo-decanoyl-ACP + NADPH  (cytoplasm)

116. mnxr134894c3, EC 1.1.1.0
   NADP(+) + 11-methyl-3-hydroxy-dodecanoyl-ACP ⇌ NADPH + 11-methyl-3-oxo-dodecanoyl-ACP  (cytoplasm)

117. mnxr134898c3, EC 1.1.1.0
   NADP(+) + 13-methyl-3-hydroxy-tetra-decanoyl-ACP ⇌ NADPH + 13-methyl-3-oxo-tetra-decanoyl-ACP  (cytoplasm)

118. mnxr134902c3, EC 1.1.1.0
   NADP(+) + 15-methyl-3-hydroxy-hexa-decanoyl-ACP ⇌ NADPH + 15-methyl-3-oxo-hexa-decanoyl-ACP  (cytoplasm)

119. mnxr134860c3, EC 2.3.1.0
   Malonyl-acyl-carrierprotein- + 4-methyl-hexanoyl-ACP → 6-methyl-3-oxo-octanoyl-ACP + CO2 + ACP  (cytoplasm)

120. mnxr134862c3, EC 4.2.1.0
   6-methyl-3-hydroxy-octanoyl-ACP ⇌ 6-methyl-trans-oct-2-enoyl-ACP + H2O  (cytoplasm)

121. mnxr134931c3, EC 1.3.1.0
   NADH + 6-methyl-trans-oct-2-enoyl-ACP → 6-methyl-octanoyl-ACP + NAD(+)  (cytoplasm)

122. mnxr134864c3, EC 2.3.1.0
   Malonyl-acyl-carrierprotein- + 6-methyl-octanoyl-ACP → 8-methyl-3-oxo-decanoyl-ACP + CO2 + ACP  (cytoplasm)

123. mnxr134866c3, EC 4.2.1.0
   8-methyl-3-hydroxy-decanoyl-ACP ⇌ 8-methyl-trans-dec-2-enoyl-ACP + H2O  (cytoplasm)

124. mnxr134867c3, EC 1.3.1.0
   NADPH + 8-methyl-trans-dec-2-enoyl-ACP → NADP(+) + 8-methyl-decanoyl-ACP  (cytoplasm)

125. mnxr134868c3, EC 2.3.1.0
   Malonyl-acyl-carrierprotein- + 8-methyl-decanoyl-ACP → CO2 + ACP + 10-methyl-3-oxo-dodecanoyl-ACP  (cytoplasm)

126. mnxr134870c3, EC 4.2.1.0
   10-methyl-trans-dodec-2-enoyl-ACP + H2O ⇌ 10-methyl-3-hydroxy-dodecanoyl-ACP  (cytoplasm)

127. mnxr134871c3, EC 1.3.1.0
   NADPH + 10-methyl-trans-dodec-2-enoyl-ACP → NADP(+) + 10-methyl-dodecanoyl-ACP  (cytoplasm)

128. mnxr134872c3, EC 2.3.1.0
   Malonyl-acyl-carrierprotein- + 10-methyl-dodecanoyl-ACP → CO2 + ACP + 12-methyl-3-oxo-tetra-decanoyl-ACP  (cytoplasm)

129. mnxr134874c3, EC 4.2.1.0
   12-methyl-trans-tetra-dec-2-enoyl-ACP + H2O ⇌ 12-methyl-3-hydroxy-tetra-decanoyl-ACP  (cytoplasm)

130. mnxr134875c3, EC 1.3.1.0
   NADPH + 12-methyl-trans-tetra-dec-2-enoyl-ACP → NADP(+) + 12-methyl-tetra-decanoyl-ACP  (cytoplasm)

131. mnxr134876c3, EC 2.3.1.0
   12-methyl-tetra-decanoyl-ACP + Malonyl-acyl-carrierprotein- → CO2 + ACP + 14-methyl-3-oxo-hexa-decanoyl-ACP  (cytoplasm)

132. mnxr134878c3, EC 4.2.1.0
   14-methyl-trans-hexa-dec-2-enoyl-ACP + H2O ⇌ 14-methyl-3-hydroxy-hexa-decanoyl-ACP  (cytoplasm)

133. mnxr134879c3, EC 1.3.1.0
   NADPH + 14-methyl-trans-hexa-dec-2-enoyl-ACP → NADP(+) + 14-methyl-hexa-decanoyl-ACP  (cytoplasm)

134. mnxr134883c3, EC 4.2.1.0
   5-methyl-3-hydroxy-hexanoyl-ACP ⇌ 5-methyl-trans-hex-2-enoyl-ACP + H2O  (cytoplasm)

135. mnxr134884c3, EC 1.3.1.0
   NADPH + 5-methyl-trans-hex-2-enoyl-ACP → NADP(+) + 5-methyl-hexanoyl-ACP  (cytoplasm)

136. mnxr134885c3, EC 2.3.1.0
   Malonyl-acyl-carrierprotein- + 5-methyl-hexanoyl-ACP → 7-methyl-3-oxo-octanoyl-ACP + CO2 + ACP  (cytoplasm)

137. mnxr134887c3, EC 4.2.1.0
   7-methyl-3-hydroxy-octanoyl-ACP ⇌ 7-methyl-trans-oct-2-enoyl-ACP + H2O  (cytoplasm)

138. mnxr134888c3, EC 1.3.1.0
   NADPH + 7-methyl-trans-oct-2-enoyl-ACP → NADP(+) + 7-methyl-octanoyl-ACP  (cytoplasm)

139. mnxr134889c3, EC 2.3.1.0
   Malonyl-acyl-carrierprotein- + 7-methyl-octanoyl-ACP → 9-methyl-3-oxo-decanoyl-ACP + CO2 + ACP  (cytoplasm)

140. mnxr134891c3, EC 4.2.1.0
   9-methyl-3-hydroxy-decanoyl-ACP ⇌ 9-methyl-trans-dec-2-enoyl-ACP + H2O  (cytoplasm)

141. mnxr134892c3, EC 1.3.1.0
   NADPH + 9-methyl-trans-dec-2-enoyl-ACP → NADP(+) + 9-methyl-decanoyl-ACP  (cytoplasm)

142. mnxr134893c3, EC 2.3.1.0
   Malonyl-acyl-carrierprotein- + 9-methyl-decanoyl-ACP → CO2 + ACP + 11-methyl-3-oxo-dodecanoyl-ACP  (cytoplasm)

143. mnxr134895c3, EC 4.2.1.0
   11-methyl-trans-dodec-2-enoyl-ACP + H2O ⇌ 11-methyl-3-hydroxy-dodecanoyl-ACP  (cytoplasm)

144. mnxr134896c3, EC 1.3.1.0
   NADPH + 11-methyl-trans-dodec-2-enoyl-ACP → NADP(+) + 11-methyl-dodecanoyl-ACP  (cytoplasm)

145. mnxr134897c3, EC 2.3.1.0
   Malonyl-acyl-carrierprotein- + 11-methyl-dodecanoyl-ACP → CO2 + ACP + 13-methyl-3-oxo-tetra-decanoyl-ACP  (cytoplasm)

146. mnxr134899c3, EC 4.2.1.0
   13-methyl-trans-tetra-dec-2-enoyl-ACP + H2O ⇌ 13-methyl-3-hydroxy-tetra-decanoyl-ACP  (cytoplasm)

147. mnxr134900c3, EC 1.3.1.0
   NADPH + 13-methyl-trans-tetra-dec-2-enoyl-ACP → NADP(+) + 13-methyl-tetra-decanoyl-ACP  (cytoplasm)

148. mnxr134901c3, EC 2.3.1.0
   13-methyl-tetra-decanoyl-ACP + Malonyl-acyl-carrierprotein- → CO2 + ACP + 15-methyl-3-oxo-hexa-decanoyl-ACP  (cytoplasm)

149. mnxr134903c3, EC 4.2.1.0
   15-methyl-trans-hexa-dec-2-enoyl-ACP + H2O ⇌ 15-methyl-3-hydroxy-hexa-decanoyl-ACP  (cytoplasm)

150. mnxr134904c3, EC 1.3.1.0
   NADPH + 15-methyl-trans-hexa-dec-2-enoyl-ACP → NADP(+) + 15-methyl-hexa-decanoyl-ACP  (cytoplasm)

151. mnxr135018c3
   alpha-D-glucose 1-phosphate + glycogen(n-1) ⇌ Glycogen + phosphate  (cytoplasm)
   Genes: peg.552

152. mnxr135724c3, EC 2.3.1.51
   1-dodecanoyl-sn-glycerol 3-phosphate + Dodecanoyl-ACP → ACP + 1,2-didodecanoyl-sn-glycerol 3-phosphate  (cytoplasm)
   Genes: peg.1352

153. mnxr135728c3, EC 2.3.1.51
   Octadecanoyl-ACP + 1-octadecanoyl-sn-glycero-3-phosphate → 1,2-dioctadecanoyl-sn-glycerol 3-phosphate + ACP  (cytoplasm)
   Genes: peg.1352

154. mnxr135770c3, EC 2.7.1.107
   ATP + 1,2-Diacyl-sn-glycerol (dioctadecanoyl, n-C18:0) ⇌ ADP + 1,2-dioctadecanoyl-sn-glycerol 3-phosphate  (cytoplasm)

155. mnxr135855c3, EC 3.1.1.5
   sn-glycero-3-phospho-(1'-rac-glycerol) + tetradecanoate ⇌ 1-Acyl-sn-glycero-3-phosphoglycerol tetradecanoyl + H2O  (cytoplasm)
   Genes: peg.536

156. mnxr135857c3, EC 3.1.1.5
   hexadecanoate + sn-glycero-3-phospho-(1'-rac-glycerol) ⇌ 1-Acyl-sn-glycero-3-phosphoglycerol hexadecanoyl + H2O  (cytoplasm)
   Genes: peg.536

157. mnxr135886c3, EC 3.1.1.5
   sn-glycero-3-phospho-(1'-rac-glycerol) + tetradecanoate ⇌ 2-Acyl-sn-glycero-3-phosphoglycerol tetradecanoyl + H2O  (cytoplasm)
   Genes: peg.536

158. mnxr135888c3, EC 3.1.1.5
   hexadecanoate + sn-glycero-3-phospho-(1'-rac-glycerol) ⇌ 2-Acyl-sn-glycero-3-phosphoglycerol hexadecanoyl + H2O  (cytoplasm)
   Genes: peg.536

159. mnxr136193c3, EC 6.1.1.13
   45 D-alanine + 45 ATP + Prenol-45n teichoic acid → 45 diphosphate + Prenol-45n teichoic acid-alanine substituted + 45 AMP  (cytoplasm)

160. mnxr136194c3, EC 2.7.8.12
   45 CMP + Prenol-45n teichoic acid ⇌ N-acetyl-beta-D-mannosaminyl-(1->4)-N-acetyl-alpha-D-glucosaminyl di-trans,octa-cis-undecaprenyl diphosphate + 45 CDP-glycerol  (cytoplasm)

161. mnxr136287c3, EC 2.7.8.12
   24 CMP + Stearoyllipoteichoic acid (n=24), linked, unsubstituted ⇌ Diglucosyl-1,2 distearoylglycerol + 24 CDP-glycerol  (cytoplasm)

162. mnxr144702c3
   UDP + Diglucosyl-1,2 distearoylglycerol ⇌ UDP-alpha-D-glucose + Monoglucosyl-1,2 distearoylglycerol  (cytoplasm)

163. mnxr144703c3
   UDP + Diglucosyl-1,2 diisoheptadecanoylglycerol ⇌ UDP-alpha-D-glucose + Monoglucosyl-1,2 diisoheptadecanoylglycerol  (cytoplasm)

164. mnxr144704c3
   UDP + Diglucosyl-1,2 dianteisoheptadecanoylglycerol ⇌ UDP-alpha-D-glucose + Monoglucosyl-1,2 dianteisoheptadecanoylglycerol  (cytoplasm)

165. mnxr144711c3
   UDP + Monoglucosyl-1,2 distearoylglycerol ⇌ UDP-alpha-D-glucose + 1,2-Diacyl-sn-glycerol (dioctadecanoyl, n-C18:0)  (cytoplasm)

166. mnxr144712c3
   UDP + Monoglucosyl-1,2 diisoheptadecanoylglycerol ⇌ UDP-alpha-D-glucose + 1,2-Diisoheptadecanoyl-sn-glycerol  (cytoplasm)

167. mnxr144713c3
   UDP + Monoglucosyl-1,2 dianteisoheptadecanoylglycerol ⇌ UDP-alpha-D-glucose + 1,2-Dianteisoheptadecanoyl-sn-glycerol  (cytoplasm)

168. mnxr144720c3, EC 2.4.1.52
   24 UDP + Stearoyllipoteichoic acid (n=24), linked, glucose substituted ⇌ 24 UDP-alpha-D-glucose + Stearoyllipoteichoic acid (n=24), linked, unsubstituted  (cytoplasm)

169. mnxr144721c3, EC 2.4.1.52
   24 UDP + Isoheptadecanoyllipoteichoic acid (n=24), linked, glucose substituted ⇌ 24 UDP-alpha-D-glucose + Isoheptadecanoyllipoteichoic acid (n=24), linked, unsubstituted  (cytoplasm)

170. mnxr144722c3, EC 2.4.1.52
   24 UDP + Anteisoheptadecanoyllipoteichoic acid (n=24), linked, glucose substituted ⇌ 24 UDP-alpha-D-glucose + Anteisoheptadecanoyllipoteichoic acid (n=24), linked, unsubstituted  (cytoplasm)

171. mnxr152243c3
   30 UDP-N-acetyl-alpha-D-galactosamine + 30 UDP-alpha-D-glucose + H2O ⇌ 30 UDP + 30 UMP + Minor teichoic acid (acetylgalactosamine glucose phosphate, n=30)  (cytoplasm)

172. mnxr136289c3, EC 2.7.8.12
   24 CMP + Anteisoheptadecanoyllipoteichoic acid (n=24), linked, unsubstituted ⇌ Diglucosyl-1,2 dianteisoheptadecanoylglycerol + 24 CDP-glycerol  (cytoplasm)

173. mnxr136288c3, EC 2.7.8.12
   24 CMP + Isoheptadecanoyllipoteichoic acid (n=24), linked, unsubstituted ⇌ Diglucosyl-1,2 diisoheptadecanoylglycerol + 24 CDP-glycerol  (cytoplasm)

174. mnxr136307c3, EC 2.7.8.-
   24 UDP + Anteisoheptadecanoyllipoteichoic acid (n=24), linked, N-acetyl-D-glucosamine ⇌ 24 UDP-N-acetyl-alpha-D-glucosamine + Anteisoheptadecanoyllipoteichoic acid (n=24), linked, unsubstituted  (cytoplasm)
   Genes: peg.1636

175. mnxr136303c3, EC 2.7.8.-
   24 UDP + Palmitoyllipoteichoic acid (n=24), linked, N-acetyl-D-glucosamine ⇌ 24 UDP-N-acetyl-alpha-D-glucosamine + Palmitoyllipoteichoic acid (n=24), linked, unsubstituted  (cytoplasm)
   Genes: peg.1636

176. mnxr136304c3, EC 2.7.8.-
   24 UDP + Myristoyllipoteichoic acid (n=24), linked, N-acetyl-D-glucosamine ⇌ 24 UDP-N-acetyl-alpha-D-glucosamine + Myristoyllipoteichoic acid (n=24), linked, unsubstituted  (cytoplasm)
   Genes: peg.1636

177. mnxr136305c3, EC 2.7.8.-
   24 UDP + Stearoyllipoteichoic acid (n=24), linked, N-acetyl-D-glucosamine ⇌ 24 UDP-N-acetyl-alpha-D-glucosamine + Stearoyllipoteichoic acid (n=24), linked, unsubstituted  (cytoplasm)
   Genes: peg.1636

178. mnxr136306c3, EC 2.7.8.-
   24 UDP + Isoheptadecanoyllipoteichoic acid (n=24), linked, N-acetyl-D-glucosamine ⇌ 24 UDP-N-acetyl-alpha-D-glucosamine + Isoheptadecanoyllipoteichoic acid (n=24), linked, unsubstituted  (cytoplasm)
   Genes: peg.1636

179. mnxr136308c3, EC 2.7.8.-
   24 UDP + Isotetradecanoyllipoteichoic acid (n=24), linked, N-acetyl-D-glucosamine ⇌ 24 UDP-N-acetyl-alpha-D-glucosamine + Isotetradecanoyllipoteichoic acid (n=24), linked, unsubstituted  (cytoplasm)
   Genes: peg.1636

180. mnxr136309c3, EC 2.7.8.-
   24 UDP + Isopentadecanoyllipoteichoic acid (n=24), linked, N-acetyl-D-glucosamine ⇌ 24 UDP-N-acetyl-alpha-D-glucosamine + Isopentadecanoyllipoteichoic acid (n=24), linked, unsubstituted  (cytoplasm)
   Genes: peg.1636

181. mnxr136310c3, EC 2.7.8.-
   24 UDP + Anteisopentadecanoyllipoteichoic acid (n=24), linked, N-acetyl-D-glucosamine ⇌ 24 UDP-N-acetyl-alpha-D-glucosamine + Anteisopentadecanoyllipoteichoic acid (n=24), linked, unsubstituted  (cytoplasm)
   Genes: peg.1636

182. mnxr136311c3, EC 2.7.8.-
   24 UDP + Isohexadecanoyllipoteichoic acid (n=24), linked, N-acetyl-D-glucosamine ⇌ 24 UDP-N-acetyl-alpha-D-glucosamine + Isohexadecanoyllipoteichoic acid (n=24), linked, unsubstituted  (cytoplasm)
   Genes: peg.1636

183. mnxr136315c3
   24 D-alanine + 24 ATP + Isoheptadecanoyllipoteichoic acid (n=24), linked, unsubstituted → 24 diphosphate + 24 AMP + Isoheptadecanoyllipoteichoic acid (n=24), linked, D-alanine substituted  (cytoplasm)

184. mnxr136314c3
   24 D-alanine + 24 ATP + Stearoyllipoteichoic acid (n=24), linked, unsubstituted → 24 diphosphate + 24 AMP + Stearoyllipoteichoic acid (n=24), linked, D-alanine substituted  (cytoplasm)

185. mnxr136316c3
   24 D-alanine + 24 ATP + Anteisoheptadecanoyllipoteichoic acid (n=24), linked, unsubstituted → 24 diphosphate + 24 AMP + Anteisoheptadecanoyllipoteichoic acid (n=24), linked, D-alanine substituted  (cytoplasm)

186. mnxr136209c3, EC 2.3.1.51
   octadecanoyl-CoA + 1-octadecanoyl-sn-glycero-3-phosphate → CoA + 1,2-dioctadecanoyl-sn-glycerol 3-phosphate  (cytoplasm)
   Genes: peg.1352

187. mnxr137144c3
   L-alanine + L-threonine ⇌ Ala L Thr L + H2O  (cytoplasm)
   Genes: peg.1647

188. mnxr139056c3, EC 6.3.2.12, 6.3.2.17
   (6S)-10-formyltetrahydrofolate + 2 H(+) + ATP + L-glutamate → (6R)-10-Formyltetrahydropteroyldiglutamate + ADP + phosphate  (cytoplasm)
   Genes: peg.1284

189. mnxr140947c3, EC 3.4.13.18
   L-aspartate + H(+) + glycine ⇌ Gly-Asp + H2O  (cytoplasm)
   Genes: peg.1647

190. mnxr146494c3
   FADH2 + ubiquinone-8 → FAD + ubiquinol-8 + H(+)  (cytoplasm)
   Genes: peg.881 and peg.882

191. mnxr146541c3, EC 1.11.1.-
   H2O2 + Thioredoxin → trdox + 2 H2O  (cytoplasm)
   Genes: peg.1163

192. mnxr147209c3, EC 4.2.1.22
   L-homocysteine + L-serine ⇌ D-cystathionine + H2O  (cytoplasm)
   Genes: peg.1092

193. mnxr147683c3, EC 2.5.1.48
   H(+) + succinate + D-cystathionine ⇌ L-cysteine + O-succinyl-L-homoserine  (cytoplasm)
   Genes: peg.1091

194. mnxr137157c3, EC 3.4.11.2
   glycine + L-cysteine ⇌ Gly-Cys + H2O  (cytoplasm)
   Genes: peg.1647

195. mnxr151487c3, EC 3.4.11.2
   glycine + L-tyrosine ⇌ Gly-Tyr + H2O  (cytoplasm)
   Genes: peg.1647

196. mnxr152181c3, EC 3.4.11.2
   glycine + L-phenylalanine ⇌ Gly-Phe + H2O  (cytoplasm)
   Genes: peg.1647

197. mnxr191114c3, EC 3.4.11.1, 3.4.11.2
   L-leucine + glycine ⇌ Gly-Leu + H2O  (cytoplasm)
   Genes: peg.1647

198. reacD4F35456
   arabinan + 2 H2O ⇌ 3 L-arabinose  (cytoplasm)
   Genes: peg.1076 or peg.1102 or peg.1531 or peg.168 or peg.499

199. mnxr152741c3, EC 2.1.3.15, 6.4.1.2
   acetyl-CoA + Carboxybiotin-carboxyl-carrier protein ⇌ malonyl-CoA + Holo-[carboxylase]  (cytoplasm)
   Genes: peg.1459

200. mnxr153113c3, EC 6.3.4.14
   ATP + hydrogencarbonate + Holo-[carboxylase] ⇌ ADP + Carboxybiotin-carboxyl-carrier protein + phosphate  (cytoplasm)
   Genes: peg.1456 and peg.1458

Genes: peg.1647, peg.1104, peg.234, peg.917, peg.1427, peg.1662, peg.240, peg.802, peg.552, peg.1352, peg.536, peg.1342, peg.698, peg.193, peg.1433, peg.1636, peg.1284, peg.449, peg.881, peg.882, peg.1163, peg.1621, peg.1092, peg.1091, peg.1015, peg.1233, peg.1459, peg.1456, peg.1458, peg.1076, peg.1102, peg.1531, peg.168, peg.499